Organism: Rattus norvegicus
Category: Metabolite Pathway / Metabolic
Propagated by homology from SMP0025621

Description
A triglyceride (TG, triacylglycerol, TAG, or triacylglyceride) is an ester derived from glycerol and three fatty acids. Triglycerides are the main constituents of body fat in humans and other animals, as well as vegetable fat. They are also present in the blood to enable the bidirectional transference of adipose fat and blood glucose from the liver, and are a major component of human skin oils. (Wikipedia) De novo biosynthesis of triglycerides is also known as the phosphatidic acid pathway, and it is mainly associated with the liver and adipose tissue. All membrane-localized enzymes are coloured dark green in the image. First, dihydroxyacetone phosphate (or glycerone phosphate) from glycolysis is used by the cytosolic enzyme glycerol-3-phosphate dehydrogenase [NAD(+)] to synthesize sn-glycerol 3-phosphate. Second, the mitochondrial outer membrane enzyme glycerol-3-phosphate acyltransferase esterifies an acyl-group to the sn-1 position of sn-glycerol 3-phosphate to form 1-acyl-sn-glycerol 3-phosphate (lysophosphatidic acid or LPA). The next three steps are localized to the endoplasmic reticulum membrane. The enzyme 1-acyl-sn-glycerol-3-phosphate acyltransferase converts LPA into phosphatidic acid (1,2-diacyl-sn-glycerol 3-phosphate) by esterifying an acyl-group to the sn-2 position of the glycerol backbone. Next, magnesium-dependent phosphatidate phosphatase catalyzes the conversion of phosphatidic acid into diacylglycerol. Last, the enzyme diacylglycerol O-acyltransferase synthesizes triacylglycerol from diacylglycerol and a fatty acyl-CoA.

Reactions among these elements
1. Dihydroxyacetone phosphate + NADH => Glycerol 3-phosphate + NAD; catalysed by Glycerol-3-phosphate dehydrogenase [NAD(+)], cytoplasmic
2. Osbondoyl-CoA + Glycerol 3-phosphate => Coenzyme A + LysoPA(22:5(4Z,7Z,10Z,13Z,16Z)/0:0); catalysed by Glycerol-3-phosphate acyltransferase (Gpat2)
3. LysoPA(22:5(4Z,7Z,10Z,13Z,16Z)/0:0) + Docosahexaenoyl-CoA => Coenzyme A + PA(22:5(4Z,7Z,10Z,13Z,16Z)/22:6(4Z,7Z,10Z,13Z,16Z,19Z)); catalysed by 1-Acyl-sn-glycerol-3-phosphate acyltransferase
4. PA(22:5(4Z,7Z,10Z,13Z,16Z)/22:6(4Z,7Z,10Z,13Z,16Z,19Z)) + Water => DG(22:5(4Z,7Z,10Z,13Z,16Z)/22:6(4Z,7Z,10Z,13Z,16Z,19Z)/0:0) + Phosphate; catalysed by Phosphatidate phosphatase
5. DG(22:5(4Z,7Z,10Z,13Z,16Z)/22:6(4Z,7Z,10Z,13Z,16Z,19Z)/0:0) + Stearidonoyl-CoA => TG(22:5(4Z,7Z,10Z,13Z,16Z)/22:6(4Z,7Z,10Z,13Z,16Z,19Z)/18:4(6Z,9Z,12Z,15Z)) + Coenzyme A; catalysed by Diacylglycerol O-acyltransferase

Proteins
Glycerol-3-phosphate dehydrogenase [NAD(+)], cytoplasmic (Gpd1, Q5I0F4)

Metabolites
Coenzyme A; DG(22:5(4Z,7Z,10Z,13Z,16Z)/22:6(4Z,7Z,10Z,13Z,16Z,19Z)/0:0); Dihydroxyacetone phosphate; Docosahexaenoyl-CoA; Glycerol 3-phosphate; Hydrogen Ion; LysoPA(22:5(4Z,7Z,10Z,13Z,16Z)/0:0); NAD; NADH; Osbondoyl-CoA; PA(22:5(4Z,7Z,10Z,13Z,16Z)/22:6(4Z,7Z,10Z,13Z,16Z,19Z)); Phosphate; Stearidonoyl-CoA; TG(22:5(4Z,7Z,10Z,13Z,16Z)/22:6(4Z,7Z,10Z,13Z,16Z,19Z)/18:4(6Z,9Z,12Z,15Z)); Water

References
PMID 15057822, PMID 22673903

Pathway: De Novo Triacylglycerol Biosynthesis TG(22:5(4Z,7Z,10Z,13Z,16Z)/22:6(4Z,7Z,10Z,13Z,16Z,19Z)/18:4(6Z,9Z,12Z,15Z)) (SMP0174136)